Pathway: Citrate cycle (TCA cycle) - Bifidobacterium animalis subsp. lactis DSM 10140
KEGG pathway blt00020
Organism: Bifidobacterium animalis subsp. lactis DSM 10140 (Prokaryotes > Bacteria > Actinomycetota > Bifidobacterium)
Projected from a reference pathway through KEGG orthologs, so not all of it need apply to this organism.
Class: Metabolism > Carbohydrate metabolism

The citrate cycle (TCA cycle, Krebs cycle) is an important aerobic pathway for the final steps of the oxidation of carbohydrates and fatty acids. The cycle starts with acetyl-CoA, the activated form of acetate, derived from glycolysis and pyruvate oxidation for carbohydrates and from beta oxidation of fatty acids. The two-carbon acetyl group in acetyl-CoA is transferred to the four-carbon compound of oxaloacetate to form the six-carbon compound of citrate. In a series of reactions two carbons in citrate are oxidized to CO2 and the reaction pathway supplies NADH for use in the oxidative phosphorylation and other metabolic processes. The pathway also supplies important precursor metabolites including 2-oxoglutarate. At the end of the cycle the remaining four-carbon part is transformed back to oxaloacetate. According to the genome sequence data, many organisms seem to lack genes for the full cycle, but contain genes for specific segments.

Citrate cycle, first carbon oxidation, oxaloacetate => 2-oxoglutarate (module M00010, complete in this genome)
Step 1: Oxaloacetate + Acetyl-CoA <=> Citrate. Citrate + CoA <=> Acetyl-CoA + H2O + Oxaloacetate (R00351, EC 2.3.3.1). Catalysed by citrate synthase: Balat_0538.
Step 2: Citrate <=> Isocitrate. Citrate <=> cis-Aconitate + H2O (R01325, EC 4.2.1.3). Catalysed by aconitate hydratase A / 2-methylisocitrate dehydratase: Balat_1134. Then: Isocitrate <=> cis-Aconitate + H2O (R01900, EC 4.2.1.3). Catalysed by aconitate hydratase A / 2-methylisocitrate dehydratase: Balat_1134. Alternatively: Citrate <=> Isocitrate (R01324, EC 4.2.1.3). Catalysed by aconitate hydratase A / 2-methylisocitrate dehydratase: Balat_1134.
Step 3: Isocitrate => 2-Oxoglutarate. Isocitrate + NADP+ <=> Oxalosuccinate + NADPH + H+ (R01899, EC 1.1.1.42). Catalysed by isocitrate dehydrogenase: Balat_0768. Then: Oxalosuccinate <=> 2-Oxoglutarate + CO2 (R00268, EC 1.1.1.42). Catalysed by isocitrate dehydrogenase: Balat_0768. Alternatively: Isocitrate + NADP+ <=> 2-Oxoglutarate + CO2 + NADPH + H+ (R00267, EC 1.1.1.42). Catalysed by isocitrate dehydrogenase: Balat_0768.

Citrate cycle (TCA cycle, Krebs cycle) (module M00009, partly present)
Step 1: Acetyl-CoA + Oxaloacetate <=> Citrate. Reaction R00351 (Balat_0538), as in step 1 of module M00010.
Step 2: Citrate <=> Isocitrate. Reaction R01325 (Balat_1134), as in step 2 of module M00010. Then: Reaction R01900 (Balat_1134), as in step 2 of module M00010. Alternatively: Reaction R01324 (Balat_1134), as in step 2 of module M00010.
Step 3: Isocitrate => 2-Oxoglutarate. Reaction R01899 (Balat_0768), as in step 3 of module M00010. Then: Reaction R00268 (Balat_0768), as in step 3 of module M00010. Alternatively: Reaction R00267 (Balat_0768), as in step 3 of module M00010.
Step 4: 2-Oxoglutarate + Enzyme N6-(lipoyl)lysine => [Dihydrolipoyllysine-residue succinyltransferase] S-succinyldihydrolipoyllysine. Reaction R00621 then R03316 or R01700. No gene is listed for this step.
Step 5: [Dihydrolipoyllysine-residue succinyltransferase] S-succinyldihydrolipoyllysine <=> Succinyl-CoA + Enzyme N6-(dihydrolipoyl)lysine. Reaction R02570. No gene is listed for this step.
Step 6: Enzyme N6-(dihydrolipoyl)lysine <=> Enzyme N6-(lipoyl)lysine. Enzyme N6-(dihydrolipoyl)lysine + NAD+ <=> Enzyme N6-(lipoyl)lysine + NADH + H+ (R07618, EC 1.8.1.4). Catalysed by dihydrolipoyl dehydrogenase: Balat_0700.
Step 7: Succinyl-CoA <=> Succinate. ATP + Succinate + CoA <=> ADP + Orthophosphate + Succinyl-CoA (R00405, EC 6.2.1.5). Catalysed by succinyl-CoA synthetase alpha subunit: Balat_0816; succinyl-CoA synthetase beta subunit: Balat_0817.
Step 8: Succinate <=> Fumarate. Quinone + Succinate <=> Hydroquinone + Fumarate (R02164, EC 1.3.5.1). Catalysed by succinate dehydrogenase flavoprotein subunit: Balat_1068; succinate dehydrogenase iron-sulfur subunit: Balat_1069.
Step 9: Fumarate <=> (S)-Malate. Reaction R01082. No gene is listed for this step.
Step 10: (S)-Malate => Oxaloacetate. Reaction R00342 or R00361. No gene is listed for this step.

Compounds on the reference map, across all species
Pyruvate; Acetyl-CoA; 2-Oxoglutarate; Oxaloacetate; Succinate; Thiamin diphosphate; Phosphoenolpyruvate; Succinyl-CoA; Fumarate; (S)-Malate; Citrate; Isocitrate; cis-Aconitate; 2-(alpha-Hydroxyethyl)thiamine diphosphate; Oxalosuccinate; 3-Carboxy-1-hydroxypropyl-ThPP; Enzyme N6-(lipoyl)lysine; Enzyme N6-(dihydrolipoyl)lysine; [Dihydrolipoyllysine-residue succinyltransferase] S-succinyldihydrolipoyllysine; [Dihydrolipoyllysine-residue acetyltransferase] S-acetyldihydrolipoyllysine

Modules complete in this genome
* Citrate cycle, first carbon oxidation, oxaloacetate => 2-oxoglutarate (M00010)

Related pathways
* Glycolysis / Gluconeogenesis; Ascorbate and aldarate metabolism; Fatty acid biosynthesis; Fatty acid degradation; Oxidative phosphorylation; Arginine biosynthesis; Alanine, aspartate and glutamate metabolism; Valine, leucine and isoleucine degradation; Tyrosine metabolism; D-Amino acid metabolism; Glyoxylate and dicarboxylate metabolism
